CoA synthesis in Listeria monocytogenes J0161
Subsystem of Listeria_monocytogenes_J0161_FSL_R2_499 (opencobra/cobratoolbox), a genome-scale metabolic model of Listeria monocytogenes J0161. It holds 10 reactions and 10 genes.

1. acyl-carrier protein synthase (ACPS1), EC 2.7.8.7
   apoprotein + CoA -> acyl carrier protein + H+ + adenosine 3,5-bismonophosphate(4-)  (cytosol)
   Genes: 393130.11.peg.936

2. 3-methyl-2-oxobutanoate hydroxymethyltransferase (MOHMT), EC 2.1.2.11
   3-methyl-2-oxobutanoate + H2O + 5,10-Methylenetetrahydrofolate -> 2-Dehydropantoate + 5,6,7,8-Tetrahydrofolate  (cytosol)
   Genes: 393130.11.peg.1950

3. 2 dehydropantoate 2 reductase (DPRr)
   2-Dehydropantoate + H+ + NADPH <-> NADP+ + (R)-Pantoate  (cytosol)
   Genes: 393130.11.peg.2096 or 393130.11.peg.2036

4. pantothenate synthase (PANTS), EC 6.3.2.1
   beta-alanine + ATP + (R)-Pantoate -> AMP + H+ + (R)-Pantothenate + Diphosphate  (cytosol)
   Genes: 393130.11.peg.1949

5. Pantothenate Kinase (PNTK), EC 2.7.1.33
   ATP + (R)-Pantothenate -> D-4-Phosphopantothenate + ADP + H+  (cytosol)
   Genes: 393130.11.peg.230 or 393130.11.peg.974

6. Phosphopantothenate-Cysteine Ligase (PPNCL3), EC 6.3.2, 6.3.2.5
   D-4-Phosphopantothenate + ATP + L-cysteine -> N-((R)-4-Phosphopantothenoyl)-L-cysteine + AMP + H+ + Diphosphate  (cytosol)
   Genes: 393130.11.peg.1872

7. Phosphopantothenoylcysteine Decarboxylase (PPCDC), EC 4.1.1.36
   N-((R)-4-Phosphopantothenoyl)-L-cysteine + H+ -> CO2 + Pantetheine 4-phosphate  (cytosol)
   Genes: 393130.11.peg.1872 and 393130.11.peg.1872

8. Phosphopantetheine Adenylyltransferase (Ec 2.7.7.3) (PTPAT)
   ATP + H+ + Pantetheine 4-phosphate -> Dephospho-CoA + Diphosphate  (cytosol)
   Genes: 393130.11.peg.2102

9. Dephospho Coenzyme A Kinase (DPCOAK), EC 2.7.1.24
   ATP + Dephospho-CoA -> ADP + CoA + H+  (cytosol)
   Genes: 393130.11.peg.1610

10. (R)-4-Phosphopantothenate:L-Cysteine Ligase Ec:6.3.2.5 (r0671)
   D-4-Phosphopantothenate + CTP + L-cysteine -> N-((R)-4-Phosphopantothenoyl)-L-cysteine + CMP + H+ + Diphosphate  (cytosol)
   Genes: 393130.11.peg.1872